A KEGG organism pathway
Organism: Thermaerobacter sp. PB12/4term (Prokaryotes > Bacteria > Clostridia > Thermaerobacter)
Genes are placed on KEGG's reference pathway by orthology. The organism may not use every step.

Reaction sequence 1:
1) Pyruvate => (S)-2-Acetolactate. (S)-2-Acetolactate + CO2 <=> 2 Pyruvate (R00226, EC 2.2.1.6). Catalysed by acetolactate synthase I/II/III large subunit: DYI95_008900; acetolactate synthase I/III small subunit: ilvN (DYI95_008865).
2) (S)-2-Acetolactate <=> 3-Hydroxy-3-methyl-2-oxobutanoic acid (R05071, EC 1.1.1.86). Catalysed by ketol-acid reductoisomerase: ilvC (DYI95_008870).
3) 3-Hydroxy-3-methyl-2-oxobutanoic acid <=> (R)-2,3-Dihydroxy-3-methylbutanoate. (R)-2,3-Dihydroxy-3-methylbutanoate + NADP+ <=> 3-Hydroxy-3-methyl-2-oxobutanoic acid + NADPH + H+ (R04440, EC 1.1.1.86). Catalysed by ketol-acid reductoisomerase: ilvC.
  Alternative to steps 2-3: (S)-2-Acetolactate => (R)-2,3-Dihydroxy-3-methylbutanoate. (R)-2,3-Dihydroxy-3-methylbutanoate + NADP+ <=> (S)-2-Acetolactate + NADPH + H+ (R04439, EC 1.1.1.86). Catalysed by ketol-acid reductoisomerase: ilvC.
4) (R)-2,3-Dihydroxy-3-methylbutanoate => 3-Methyl-2-oxobutanoic acid. (R)-2,3-Dihydroxy-3-methylbutanoate <=> 3-Methyl-2-oxobutanoic acid + H2O (R04441, EC 4.2.1.9). Catalysed by dihydroxy-acid dehydratase: ilvD (DYI95_008895).
5) 3-Methyl-2-oxobutanoic acid => L-Valine. L-Valine + 2-Oxoglutarate <=> 3-Methyl-2-oxobutanoic acid + L-Glutamate (R01214, EC 2.6.1.42). Catalysed by branched-chain amino acid aminotransferase: ilvE (DYI95_010710).
6) New starting compound: 2-Oxobutanoate => (S)-2-Aceto-2-hydroxybutanoate. Pyruvate + 2-Oxobutanoate <=> (S)-2-Aceto-2-hydroxybutanoate + CO2 (R08648, EC 2.2.1.6). Catalysed by acetolactate synthase I/II/III large subunit: DYI95_008900; acetolactate synthase I/III small subunit: ilvN.
7) (S)-2-Aceto-2-hydroxybutanoate <=> (R)-3-Hydroxy-3-methyl-2-oxopentanoate (R05069, EC 1.1.1.86). Catalysed by ketol-acid reductoisomerase: ilvC.
8) (R)-3-Hydroxy-3-methyl-2-oxopentanoate <=> (R)-2,3-Dihydroxy-3-methylpentanoate. (R)-2,3-Dihydroxy-3-methylpentanoate + NADP+ <=> (R)-3-Hydroxy-3-methyl-2-oxopentanoate + NADPH + H+ (R05068, EC 1.1.1.86). Catalysed by ketol-acid reductoisomerase: ilvC.
9) (R)-2,3-Dihydroxy-3-methylpentanoate => (S)-3-Methyl-2-oxopentanoic acid. (R)-2,3-Dihydroxy-3-methylpentanoate <=> (S)-3-Methyl-2-oxopentanoic acid + H2O (R05070, EC 4.2.1.9). Catalysed by dihydroxy-acid dehydratase: ilvD.
10) (S)-3-Methyl-2-oxopentanoic acid => L-Isoleucine. L-Isoleucine + 2-Oxoglutarate <=> (S)-3-Methyl-2-oxopentanoic acid + L-Glutamate (R02199, EC 2.6.1.42). Catalysed by branched-chain amino acid aminotransferase: ilvE.

Reaction sequence 2:
1) 3-Methyl-2-oxobutanoic acid + Acetyl-CoA => alpha-Isopropylmalate. alpha-Isopropylmalate + CoA <=> Acetyl-CoA + 3-Methyl-2-oxobutanoic acid + H2O (R01213, EC 2.3.3.13). Catalysed by 2-isopropylmalate synthase: DYI95_008875, DYI95_007165.
2) alpha-Isopropylmalate <=> (2R,3S)-3-Isopropylmalate. alpha-Isopropylmalate <=> 2-Isopropylmaleate + H2O (R03968, EC 4.2.1.33). Catalysed by 3-isopropylmalate/(R)-2-methylmalate dehydratase large subunit: leuC (DYI95_008880); 3-isopropylmalate/(R)-2-methylmalate dehydratase small subunit: DYI95_008885. Then: (2R,3S)-3-Isopropylmalate <=> 2-Isopropylmaleate + H2O (R04001, EC 4.2.1.33). Catalysed by 3-isopropylmalate/(R)-2-methylmalate dehydratase large subunit: leuC; 3-isopropylmalate/(R)-2-methylmalate dehydratase small subunit: DYI95_008885.
3) (2R,3S)-3-Isopropylmalate => 4-Methyl-2-oxopentanoate. (2R,3S)-3-Isopropylmalate + NAD+ <=> (2S)-2-Isopropyl-3-oxosuccinate + NADH + H+ (R04426, EC 1.1.1.85). Catalysed by 3-isopropylmalate dehydrogenase: leuB (DYI95_008890). Then: 4-Methyl-2-oxopentanoate + CO2 <=> (2S)-2-Isopropyl-3-oxosuccinate (R01652). Non-enzymatic.

Reaction sequence 3 (genes listed for only part of it):
1) Pyruvate => (R)-2-Methylmalate. Reaction R07399. No gene is listed for this step.
2) (R)-2-Methylmalate => 2-Methylmaleate. (R)-2-Methylmalate <=> 2-Methylmaleate + H2O (R03896, EC 4.2.1.35). Catalysed by 3-isopropylmalate/(R)-2-methylmalate dehydratase large subunit: leuC; 3-isopropylmalate/(R)-2-methylmalate dehydratase small subunit: DYI95_008885.
3) 2-Methylmaleate => D-erythro-3-Methylmalate. 2-Methylmaleate + H2O <=> D-erythro-3-Methylmalate (R03898, EC 4.2.1.35). Catalysed by 3-isopropylmalate/(R)-2-methylmalate dehydratase large subunit: leuC; 3-isopropylmalate/(R)-2-methylmalate dehydratase small subunit: DYI95_008885.
4) D-erythro-3-Methylmalate => 2-Oxobutanoate. 2-Oxobutanoate + CO2 + NADH + H+ <=> D-erythro-3-Methylmalate + NAD+ (R00994, EC 1.1.1.85). Catalysed by 3-isopropylmalate dehydrogenase: leuB.

Further reactions:
  L-Threonine => 2-Oxobutanoate. L-Threonine <=> 2-Oxobutanoate + Ammonia (R00996, EC 4.3.1.19). Catalysed by threonine dehydratase: DYI95_000250, DYI95_003255.
  3-Methyl-2-oxobutanoic acid => L-Valine. L-Valine + H2O + NAD+ <=> 3-Methyl-2-oxobutanoic acid + Ammonia + NADH + H+ (R01434, EC 1.4.1.9). Catalysed by leucine dehydrogenase: DYI95_005740, DYI95_005745.
  (S)-3-Methyl-2-oxopentanoic acid => L-Isoleucine. L-Isoleucine + NAD+ + H2O <=> (S)-3-Methyl-2-oxopentanoic acid + Ammonia + NADH + H+ (R02196, EC 1.4.1.9). Catalysed by leucine dehydrogenase: DYI95_005740, DYI95_005745.
  L-Leucine <=> 4-Methyl-2-oxopentanoate. L-Leucine + H2O + NAD+ <=> 4-Methyl-2-oxopentanoate + Ammonia + NADH + H+ (R01088, EC 1.4.1.9). Catalysed by leucine dehydrogenase: DYI95_005740, DYI95_005745.
  L-Leucine <=> 4-Methyl-2-oxopentanoate. L-Leucine + 2-Oxoglutarate <=> 4-Methyl-2-oxopentanoate + L-Glutamate (R01090, EC 2.6.1.42). Catalysed by branched-chain amino acid aminotransferase: ilvE.

The pathway described above: Valine, leucine and isoleucine biosynthesis - Thermaerobacter sp. PB12/4term
KEGG pathway thep00290
Class: Metabolism > Amino acid metabolism

Modules complete in this genome:
  Valine/isoleucine biosynthesis, pyruvate => valine / 2-oxobutanoate => isoleucine (M00019)
  Isoleucine biosynthesis, threonine => 2-oxobutanoate => isoleucine (M00570)
  Leucine biosynthesis, 2-oxoisovalerate => 2-oxoisocaproate (M00432)
